filtered-Reactions.tbl (DriesClose/Validation-PaRMMoSaHN): benzoyl-CoA biosynthesis
Organism: an organism or community that the file does not name
19 reactions and 3 genes.

1. Succinyl-CoA:acetyl-CoA C-acyltransferase (rxn00598_c0), EC 2.3.1.9, 2.3.1.16
   CoA + 3-Oxoadipyl-CoA => Acetyl-CoA + Succinyl-CoA  (cytosol)
   Genes: NOEMGP_10645 or NOEMGP_14215 or NOEMGP_15040

2. acetyl-CoA:propanoyl-CoA 2-C-acetyltransferase (rxn00676_c0), EC 2.3.1.9, 2.3.1.16
   Acetyl-CoA + Propionyl-CoA <=> CoA + 2-Methylacetoacetyl-CoA  (cytosol)
   Genes: NOEMGP_10645 or NOEMGP_14215 or NOEMGP_15040

3. butanoyl-CoA:acetyl-CoA C-butanoyltransferase (rxn00874_c0), EC 2.3.1.9, 2.3.1.16
   Acetyl-CoA + Butyryl-CoA <=> CoA + 3-Oxohexanoyl-CoA  (cytosol)
   Genes: NOEMGP_10645 or NOEMGP_14215 or NOEMGP_15040

4. Octanoyl-CoA:acetyl-CoA C-acyltransferase (rxn02680_c0), EC 2.3.1.9, 2.3.1.16
   Acetyl-CoA + Octanoyl-CoA <=> CoA + 3-Oxodecanoyl-CoA  (cytosol)
   Genes: NOEMGP_10645 or NOEMGP_14215 or NOEMGP_15040

5. myristoyl-CoA:acetylCoA C-myristoyltransferase (rxn02804_c0), EC 2.3.1.9, 2.3.1.16
   Acetyl-CoA + Myristoyl-CoA <=> CoA + 3-Oxopalmitoyl-CoA  (cytosol)
   Genes: NOEMGP_10645 or NOEMGP_14215 or NOEMGP_15040

6. Decanoyl-CoA:acetyl-CoA C-acyltransferase (rxn03243_c0), EC 2.3.1.9, 2.3.1.16
   Acetyl-CoA + Decanoyl-CoA <=> CoA + 3-Oxododecanoyl-CoA  (cytosol)
   Genes: NOEMGP_10645 or NOEMGP_14215 or NOEMGP_15040

7. Hexanoyl-CoA:acetyl-CoA C-acyltransferase (rxn03248_c0), EC 2.3.1.9, 2.3.1.16
   Acetyl-CoA + Hexanoyl-CoA <=> CoA + 3-Oxooctanoyl-CoA  (cytosol)
   Genes: NOEMGP_10645 or NOEMGP_14215 or NOEMGP_15040

8. rxn03796 (rxn03796_c0), EC 2.3.1.9, 2.3.1.16
   CoA + Benzoyl acetyl-CoA <=> H+ + Acetyl-CoA + Benzoyl-CoA  (cytosol)
   Genes: NOEMGP_10645 or NOEMGP_14215 or NOEMGP_15040

9. Acyl-CoA:acetyl-CoA C-acyltransferase (rxn05831_c0), EC 2.3.1.9, 2.3.1.16
   Acetyl-CoA + Acyl-CoA <=> CoA + 3-Oxoacyl-CoA  (cytosol)
   Genes: NOEMGP_10645 or NOEMGP_14215 or NOEMGP_15040

10. Lauroyl-CoA:acetyl-CoA C-acyltransferase (rxn06510_c0), EC 2.3.1.9, 2.3.1.16
   Acetyl-CoA + Lauroyl-CoA <=> CoA + 3-Oxotetradecanoyl-CoA  (cytosol)
   Genes: NOEMGP_10645 or NOEMGP_14215 or NOEMGP_15040

11. rxn07681 (rxn07681_c0), EC 2.3.1.9, 2.3.1.16
   Acetyl-CoA + OPC6-CoA <=> CoA + 3-Oxo-OPC8-CoA  (cytosol)
   Genes: NOEMGP_10645 or NOEMGP_14215 or NOEMGP_15040

12. rxn07685 (rxn07685_c0), EC 2.3.1.9, 2.3.1.16
   Acetyl-CoA + OPC4-CoA <=> CoA + 3-Oxo-OPC6-CoA  (cytosol)
   Genes: NOEMGP_10645 or NOEMGP_14215 or NOEMGP_15040

13. rxn07689 (rxn07689_c0), EC 2.3.1.9, 2.3.1.16
   Acetyl-CoA + (+)-7-Isojasmonic acid CoA <=> CoA + 3-Oxo-OPC4-CoA  (cytosol)
   Genes: NOEMGP_10645 or NOEMGP_14215 or NOEMGP_15040

14. rxn07727 (rxn07727_c0), EC 2.3.1.9, 2.3.1.16
   Acetyl-CoA + (4Z,7Z,10Z,13Z,16Z,19Z)-Docosahexaenoyl-CoA <=> CoA + (6Z,9Z,12Z,15Z,18Z,21Z)-3-Oxotetracosahexa-6,9,12,15,18,21-enoyl-CoA  (cytosol)
   Genes: NOEMGP_10645 or NOEMGP_14215 or NOEMGP_15040

15. rxn07743 (rxn07743_c0), EC 2.3.1.9, 2.3.1.16
   Acetyl-CoA + (4Z,7Z,10Z,13Z,16Z)-Docosapentaenoyl-CoA <=> CoA + (6Z,9Z,12Z,15Z,18Z)-3-Oxotetracosapenta-6,9,12,15,18-enoyl-CoA  (cytosol)
   Genes: NOEMGP_10645 or NOEMGP_14215 or NOEMGP_15040

16. 7-methyl-3-oxo-6-octenoyl-CoA:acetyl-CoA C-acyltransferase (rxn07880_c0), EC 2.3.1.9, 2.3.1.16
   CoA + 7-Methyl-3-oxo-6-octenoyl-CoA <=> Acetyl-CoA + 5-Methylhex-4-enoyl-CoA  (cytosol)
   Genes: NOEMGP_10645 or NOEMGP_14215 or NOEMGP_15040

17. 3-methylcrotonyl-CoA:acetyl-CoA C-acyltransferase (rxn07884_c0), EC 2.3.1.9, 2.3.1.16
   CoA + 5-Methyl-3-oxo-4-hexenoyl-CoA <=> H+ + Acetyl-CoA + Dimethylacryloyl-CoA  (cytosol)
   Genes: NOEMGP_10645 or NOEMGP_14215 or NOEMGP_15040

18. acetyl-CoA C-acyltransferase, putative / 3-ketoacyl-CoA thiolase, putative (rxn03288_c0), EC 2.3.1.9, 2.3.1.16
   CoA + 3alpha,7alpha-Dihydroxy-5beta-24-oxocholestanoyl-CoA => Propionyl-CoA + Chenodeoxyglycocholoyl-CoA  (cytosol)
   Genes: NOEMGP_10645 or NOEMGP_14215 or NOEMGP_15040

19. 3-ketoacyl-CoA thiolase (rxn08767_c0), EC 2.3.1.9, 2.3.1.16
   CoA + 3-Oxostearoyl-CoA => H+ + Acetyl-CoA + Palmitoyl-CoA  (cytosol)
   Genes: NOEMGP_10645 or NOEMGP_14215 or NOEMGP_15040

Genes: NOEMGP_10645, NOEMGP_14215, NOEMGP_15040